# Cardiolipin Biosynthesis CL(18:2(9Z,12Z)/18:2(9Z,12Z)/16:0/18:2(9Z,12Z)) (SMP0657524)

Organism: Rattus norvegicus
Category: Metabolite Pathway / Metabolic
Propagated by homology from SMP0217623

## Summary
Cardiolipin (CL) is an important component of the inner mitochondrial membrane where it constitutes about 20% of the total lipid composition. It is essential for the optimal function of numerous enzymes that are involved in mitochondrial energy metabolism (Wikipedia). Cardiolipin biosynthesis occurs mainly in the mitochondria, but there also exists an alternative synthesis route for CDP-diacylglycerol that takes place in the endoplasmic reticulum. This second route may supplement this pathway. All membrane-localized enzymes are coloured dark green in the image. First, dihydroxyacetone phosphate (or glycerone phosphate) from glycolysis is used by the cytosolic enzyme glycerol-3-phosphate dehydrogenase [NAD(+)] to synthesize sn-glycerol 3-phosphate. Second, the mitochondrial outer membrane enzyme glycerol-3-phosphate acyltransferase esterifies an acyl-group to the sn-1 position of sn-glycerol 3-phosphate to form 1-acyl-sn-glycerol 3-phosphate (lysophosphatidic acid or LPA). Third, the enzyme 1-acyl-sn-glycerol-3-phosphate acyltransferase converts LPA into phosphatidic acid (PA or 1,2-diacyl-sn-glycerol 3-phosphate) by esterifying an acyl-group to the sn-2 position of the glycerol backbone. PA is then transferred to the inner mitochondrial membrane to continue cardiolipin synthesis. Fourth, magnesium-dependent phosphatidate cytidylyltransferase catalyzes the conversion of PA into CDP-diacylglycerol. Fifth, CDP-diacylglycerol--glycerol-3-phosphate 3-phosphatidyltransferase synthesizes phosphatidylglycerophosphate (PGP). Sixth, phosphatidylglycerophosphatase and protein-tyrosine phosphatase dephosphorylates PGP to form phosphatidylglycerol (PG). Last, cardiolipin synthase catalyzes the synthesis of cardiolipin by transferring a phosphatidyl group from a second CDP-diacylglycerol to PG. It requires a divalent metal cation cofactor.

## References
PMID 15057822, PMID 22673903, PMID 15489334, PMID 15632090